Fatty acid oxidation in Cutibacterium acnes HL013PA2
Subsystem of AGORA2 Cutibacterium acnes HL013PA2, a genome-scale metabolic model of Cutibacterium acnes HL013PA2, version 2.01. It holds 4 reactions and 5 genes.

1. O-Acylcarnitine acylhydrolase (ACAH)
   H2O + O-Acylcarnitine <-> R total + L-Carnitine + H+  (cytosol)
   Genes: WP_002518421.1

2. Acetyl Coenzyme A Carboxylase (ACCOAC), EC 6.4.1.2
   Acetyl-CoA + ATP + Bicarbonate -> ADP + H+ + Malonyl-CoA + phosphate  (cytosol)
   Genes: WP_002534775.1
   Rhea 11311; KEGG R00742; MetaNetX MNXR95219

3. Malonyl Coenzyme A-Acp Transacylase (MCOATA), EC 2.3.1.85
   acyl carrier protein + Malonyl-CoA <-> CoA + Malonyl-[acyl-carrier protein]  (cytosol)
   Genes: HMPREF9568_RS01210
   MetaNetX MNXR35619

4. Acetyl Coenzyme A Acp Transacylase (ACOATA), EC 2.3.1.38
   acyl carrier protein + Acetyl-CoA <-> Acetyl-ACP + CoA  (cytosol)
   Genes: HMPREF9568_RS01205 and HMPREF9568_RS01195
   MetaNetX MNXR35617